Glycerophospholipid metabolism in Rhodopseudomonas palustris BisA53
Subsystem of KBase model GCF_000014825.1, a genome-scale metabolic model of Rhodopseudomonas palustris BisA53. It holds 106 reactions and 21 genes.
The model file names no subsystems; reactions are grouped by the subsystem or pathway that their identifiers have in BiGG, VMH, KEGG or MetaCyc, so a group may be only a fragment of its pathway.

1. Lysophospholipase L1 (2-acylglycerophosphoethanolamine, n-C16:1) (periplasm), EC 3.1.1.5
   H2O + 1-Acyl-sn-glycero-3-phosphoethanolamine hexadec-9-enoyl <=> H+ + Glycerophosphoethanolamine + hexadecenoate  (cytosol)
   Genes: (RPE_RS06575 and RPE_RS23060) or RPE_RS03430

2. Lysophospholipase L2 (2-acylglycerophosphoethanolamine, n-C12:0), EC 3.1.1.5
   H2O + 2-Acyl-sn-glycero-3-phosphoethanolamine dodecanoyl <=> H+ + Glycerophosphoethanolamine + ddca  (cytosol)
   Genes: (RPE_RS06575 and RPE_RS23060) or RPE_RS03430

3. Lysophospholipase L1 (2-acylglycerophosphoethanolamine, n-C18:1) (periplasm), EC 3.1.1.5
   H2O + L-2-Lysophosphatidylethanolamine <=> H+ + Glycerophosphoethanolamine + octadecenoate  (cytosol)
   Genes: (RPE_RS06575 and RPE_RS23060) or RPE_RS03430

4. Lysophospholipase L2 (2-acylglycerophosphoethanolamine, n-C16:0), EC 3.1.1.5
   H2O + 2-Acyl-sn-glycero-3-phosphoethanolamine (n-C16:0) <=> H+ + Palmitate + Glycerophosphoethanolamine  (cytosol)
   Genes: (RPE_RS06575 and RPE_RS23060) or RPE_RS03430

5. Lysophospholipase L1 (2-acylglycerophosphotidate, n-C16:0) (periplasm), EC 3.1.1.5
   H2O + 1-hexadecanoyl-sn-glycerol 3-phosphate <=> 2 H+ + Glycerol-3-phosphate + Palmitate  (cytosol)
   Genes: (RPE_RS06575 and RPE_RS23060) or RPE_RS03430

6. Lysophospholipase L2 (2-acylglycerophosphotidate, n-C12:0), EC 3.1.1.5
   H2O + 2-dodecanoyl-sn-glycerol 3-phosphate <=> 2 H+ + Glycerol-3-phosphate + ddca  (cytosol)
   Genes: (RPE_RS06575 and RPE_RS23060) or RPE_RS03430

7. Lysophospholipase L1 (2-acylglycerophosphotidate, n-C12:0) (periplasm), EC 3.1.1.5
   H2O + 1-dodecanoyl-sn-glycerol 3-phosphate <=> H+ + Glycerol-3-phosphate + ddca  (cytosol)
   Genes: (RPE_RS06575 and RPE_RS23060) or RPE_RS03430

8. Lysophospholipase L2 (2-acylglycerophosphotidate, n-C18:1), EC 3.1.1.5
   H2O + 2-octadec-11-enoyl-sn-glycerol 3-phosphate <=> 2 H+ + Glycerol-3-phosphate + octadecenoate  (cytosol)
   Genes: (RPE_RS06575 and RPE_RS23060) or RPE_RS03430

9. Lysophospholipase L1 (2-acylglycerophosphotidate, n-C18:1) (periplasm), EC 3.1.1.5
   H2O + 1-octadec-11-enoyl-sn-glycerol 3-phosphate <=> 2 H+ + Glycerol-3-phosphate + octadecenoate  (cytosol)
   Genes: (RPE_RS06575 and RPE_RS23060) or RPE_RS03430

10. sn-Glycerol-3-phosphate:NADP+ 2-oxidoreductase, EC 1.1.1.94
   NADP + Glycerol-3-phosphate <=> NADPH + H+ + Glycerone-phosphate  (cytosol)
   Genes: RPE_RS00330
   KEGG R00844

11. sn-Glycerol-3-phosphate:NAD+ 2-oxidoreductase, EC 1.1.1.8, 1.1.1.94
   NAD + Glycerol-3-phosphate <=> NADH + H+ + Glycerone-phosphate  (cytosol)
   Genes: RPE_RS00330
   KEGG R00842

12. sn-Glycerol-3-phosphate:(acceptor) 2-oxidoreductase, EC 1.1.5.3, 1.1.99.5
   FAD + H+ + Glycerol-3-phosphate <=> Glycerone-phosphate + FADH2  (cytosol)
   Genes: RPE_RS06940
   KEGG R00848

13. glycerol-3-phosphate acyltransferase (C18:0), EC 2.3.1.15
   H+ + Glycerol-3-phosphate + Octadecanoyl-ACP => ACP + 1-octadecanoyl-sn-glycerol 3-phosphate  (cytosol)
   Genes: RPE_RS16910 and RPE_RS14190

14. Lysophospholipase L1 (2-acylglycerophosphotidate, n-C18:0) (periplasm), EC 3.1.1.5
   H2O + 1-octadecanoyl-sn-glycerol 3-phosphate <=> H+ + Glycerol-3-phosphate + ocdca  (cytosol)
   Genes: (RPE_RS06575 and RPE_RS23060) or RPE_RS03430

15. Phosphatidylglycerol synthase (n-C16:0), EC 2.7.8.5
   Glycerol-3-phosphate + CDP-1,2-dihexadecanoylglycerol <=> CMP + Phosphatidylglycerophosphate dihexadecanoyl  (cytosol)
   Genes: RPE_RS16465 and RPE_RS04660

16. phosphatidylglycerol phosphate phosphatase (n-C16:0), EC 3.1.3.27
   H2O + Phosphatidylglycerophosphate dihexadecanoyl => Phosphate + H+ + Phosphatidylglycerol dihexadecanoyl  (cytosol)
   Genes: RPE_RS13675

17. Phosphatidylglycerol synthase (n-C18:1), EC 2.7.8.5
   Glycerol-3-phosphate + CDP-1,2-dioctadec-11-enoylglycerol <=> CMP + Phosphatidylglycerophosphate dioctadec-11-enoyl  (cytosol)
   Genes: RPE_RS16465 and RPE_RS04660

18. phosphatidylglycerol phosphate phosphatase (n-C18:1), EC 3.1.3.27
   H2O + Phosphatidylglycerophosphate dioctadec-11-enoyl => Phosphate + H+ + Phosphatidylglycerol dioctadec-11-enoyl  (cytosol)
   Genes: RPE_RS13675

19. Lysophospholipase L2 (2-acylglycerophosphotidate, n-C18:0), EC 3.1.1.5
   H2O + 2-octadecanoyl-sn-glycerol 3-phosphate <=> 2 H+ + Glycerol-3-phosphate + ocdca  (cytosol)
   Genes: (RPE_RS06575 and RPE_RS23060) or RPE_RS03430

20. Lysophospholipase L2 (2-acylglycerophosphotidate, n-C16:1), EC 3.1.1.5
   H2O + 2-hexadec-9-enoyl-sn-glycerol 3-phosphate <=> 2 H+ + Glycerol-3-phosphate + hexadecenoate  (cytosol)
   Genes: (RPE_RS06575 and RPE_RS23060) or RPE_RS03430

21. glycerol-3-phosphate acyltransferase (C12:0), EC 2.3.1.15
   Glycerol-3-phosphate + Dodecanoyl-ACP => ACP + 1-dodecanoyl-sn-glycerol 3-phosphate  (cytosol)
   Genes: RPE_RS16910 and RPE_RS14190

22. 1-tetradecanoyl-sn-glycerol 3-phosphate O-acyltransferase (n-C12:0), EC 2.3.1.51
   H+ + Dodecanoyl-ACP + 1-dodecanoyl-sn-glycerol 3-phosphate => ACP + 1,2-didodecanoyl-sn-glycerol 3-phosphate  (cytosol)
   Genes: RPE_RS24125 and RPE_RS20890

23. CDP-diacylglycerol synthetase (n-C12:0), EC 2.7.7.41
   CTP + 1,2-didodecanoyl-sn-glycerol 3-phosphate <=> PPi + H+ + CDP-1,2-didodecanoylglycerol  (cytosol)
   Genes: RPE_RS12830

24. Phosphatidylserine syntase (n-C12:0), EC 2.7.8.8
   L-Serine + CDP-1,2-didodecanoylglycerol => CMP + 2 H+ + phosphatidylserine didodecanoyl  (cytosol)
   Genes: RPE_RS10080

25. Phosphatidylserine decarboxylase (n-C12:0), EC 4.1.1.65
   2 H+ + phosphatidylserine didodecanoyl <=> CO2 + phosphatidylethanolamine didodecanoyl  (cytosol)
   Genes: RPE_RS10075

26. Phosphatidylglycerol synthase (n-C12:0), EC 2.7.8.5
   Glycerol-3-phosphate + CDP-1,2-didodecanoylglycerol <=> CMP + Phosphatidylglycerophosphate didodecanoyl  (cytosol)
   Genes: RPE_RS16465 and RPE_RS04660

27. phosphatidylglycerol phosphate phosphatase (n-C14:0), EC 3.1.3.27
   H2O + Phosphatidylglycerophosphate didodecanoyl => Phosphate + H+ + Phosphatidylglycerol didodecanoyl  (cytosol)
   Genes: RPE_RS13675

28. diacylglycerol kinase (n-C12:0), EC 2.7.1.107
   ATP + 1,2-Diacyl-sn-glycerol didodecanoyl <=> ADP + 1,2-didodecanoyl-sn-glycerol 3-phosphate  (cytosol)
   Genes: RPE_RS10000

29. Phosphatidylglycerol synthase (n-C18:0), EC 2.7.8.5
   Glycerol-3-phosphate + CDP-1,2-dioctadecanoylglycerol <=> CMP + Phosphatidylglycerophosphate dioctadecanoyl  (cytosol)
   Genes: RPE_RS16465 and RPE_RS04660

30. phosphatidylglycerol phosphate phosphatase (n-C18:0), EC 3.1.3.27
   H2O + Phosphatidylglycerophosphate dioctadecanoyl => Phosphate + H+ + Phosphatidylglycerol dioctadecanoyl  (cytosol)
   Genes: RPE_RS13675

31. Lysophospholipase L2 (2-acylglycerophosphotidate, n-C16:0), EC 3.1.1.5
   H2O + 2-hexadecanoyl-sn-glycerol 3-phosphate <=> 2 H+ + Glycerol-3-phosphate + Palmitate  (cytosol)
   Genes: (RPE_RS06575 and RPE_RS23060) or RPE_RS03430

32. glycerol-3-phosphate acyltransferase (C14:0), EC 2.3.1.15
   Glycerol-3-phosphate + Myristoyl-ACP => ACP + 1-tetradecanoyl-sn-glycerol 3-phosphate  (cytosol)
   Genes: RPE_RS16910 and RPE_RS14190

33. 1-tetradecanoyl-sn-glycerol 3-phosphate O-acyltransferase (n-C14:0), EC 2.3.1.51
   H+ + Myristoyl-ACP + 1-tetradecanoyl-sn-glycerol 3-phosphate => ACP + 1,2-ditetradecanoyl-sn-glycerol 3-phosphate  (cytosol)
   Genes: RPE_RS24125 and RPE_RS20890

34. CDP-diacylglycerol synthetase (n-C14:0), EC 2.7.7.41
   CTP + 1,2-ditetradecanoyl-sn-glycerol 3-phosphate <=> PPi + H+ + CDP-1,2-ditetradecanoylglycerol  (cytosol)
   Genes: RPE_RS12830

35. Phosphatidylserine syntase (n-C14:0), EC 2.7.8.8
   L-Serine + CDP-1,2-ditetradecanoylglycerol => CMP + 2 H+ + phosphatidylserine ditetradecanoyl  (cytosol)
   Genes: RPE_RS10080

36. Phosphatidylserine decarboxylase (n-C14:0), EC 4.1.1.65
   2 H+ + phosphatidylserine ditetradecanoyl <=> CO2 + phosphatidylethanolamine ditetradecanoyl  (cytosol)
   Genes: RPE_RS10075

37. Phosphatidylglycerol synthase (n-C14:0), EC 2.7.8.5
   Glycerol-3-phosphate + CDP-1,2-ditetradecanoylglycerol <=> CMP + Phosphatidylglycerophosphate ditetradecanoyl  (cytosol)
   Genes: RPE_RS16465 and RPE_RS04660

38. phosphatidylglycerol phosphate phosphatase (n-C14:0), EC 3.1.3.27
   H2O + Phosphatidylglycerophosphate ditetradecanoyl => Phosphate + H+ + Phosphatidylglycerol ditetradecanoyl  (cytosol)
   Genes: RPE_RS13675

39. diacylglycerol kinase (n-C14:0), EC 2.7.1.107
   ATP + 1,2-Diacyl-sn-glycerol ditetradecanoyl <=> ADP + 1,2-ditetradecanoyl-sn-glycerol 3-phosphate  (cytosol)
   Genes: RPE_RS10000

40. Lysophospholipase L1 (2-acylglycerophosphotidate, n-C14:0) (periplasm), EC 3.1.1.5
   H2O + 1-tetradecanoyl-sn-glycerol 3-phosphate <=> H+ + Glycerol-3-phosphate + Myristic acid  (cytosol)
   Genes: (RPE_RS06575 and RPE_RS23060) or RPE_RS03430

41. glycerol-3-phosphate acyltransferase (C18:1), EC 2.3.1.15
   2 H+ + Glycerol-3-phosphate + Octadecenoyl-ACP => ACP + 1-octadec-11-enoyl-sn-glycerol 3-phosphate  (cytosol)
   Genes: RPE_RS16910 and RPE_RS14190

42. 1-octadec-7-enoyl-sn-glycerol 3-phosphate O-acyltransferase (n-C18:1), EC 2.3.1.51
   H+ + Octadecenoyl-ACP + 1-octadec-11-enoyl-sn-glycerol 3-phosphate => ACP + 1,2-dioctadec-11-enoyl-sn-glycerol 3-phosphate  (cytosol)
   Genes: RPE_RS24125 and RPE_RS20890

43. diacylglycerol kinase (n-C18:1), EC 2.7.1.107
   ATP + 1,2-Diacyl-sn-glycerol dioctadec-11-enoyl <=> ADP + 1,2-dioctadec-11-enoyl-sn-glycerol 3-phosphate  (cytosol)
   Genes: RPE_RS10000

44. CDP-diacylglycerol synthetase (n-C18:1), EC 2.7.7.41
   CTP + 1,2-dioctadec-11-enoyl-sn-glycerol 3-phosphate <=> PPi + H+ + CDP-1,2-dioctadec-11-enoylglycerol  (cytosol)
   Genes: RPE_RS12830

45. Phosphatidylserine syntase (n-C18:1), EC 2.7.8.8
   L-Serine + CDP-1,2-dioctadec-11-enoylglycerol => CMP + 2 H+ + phosphatidylserine dioctadec-11-enoyl  (cytosol)
   Genes: RPE_RS10080

46. Phosphatidylserine decarboxylase (n-C18:1), EC 4.1.1.65
   2 H+ + phosphatidylserine dioctadec-11-enoyl <=> CO2 + phosphatidylethanolamine dioctadec-11-enoyl  (cytosol)
   Genes: RPE_RS10075

47. Phosphatidylglycerol synthase (n-C14:1), EC 2.7.8.5
   Glycerol-3-phosphate + CDP-1,2-ditetradec-7-enoylglycerol <=> CMP + Phosphatidylglycerophosphate ditetradec-7-enoyl  (cytosol)
   Genes: RPE_RS16465 and RPE_RS04660

48. phosphatidylglycerol phosphate phosphatase (n-C14:1), EC 3.1.3.27
   H2O + Phosphatidylglycerophosphate ditetradec-7-enoyl => Phosphate + H+ + Phosphatidylglycerol ditetradec-7-enoyl  (cytosol)
   Genes: RPE_RS13675

49. CTP:sn-glycerol-3-phosphate cytidylyltransferase, EC 2.7.7.39
   CTP + Glycerol-3-phosphate <=> PPi + CDPglycerol  (cytosol)
   Genes: RPE_RS07595
   KEGG R00856

50. Lysophospholipase L2 (2-acylglycerophosphotidate, n-C14:0), EC 3.1.1.5
   H2O + 2-tetradecanoyl-sn-glycerol 3-phosphate <=> 2 H+ + Glycerol-3-phosphate + Myristic acid  (cytosol)
   Genes: (RPE_RS06575 and RPE_RS23060) or RPE_RS03430

51. glycerol-3-phosphate acyltransferase (C14:1), EC 2.3.1.15
   2 H+ + Glycerol-3-phosphate + Tetradecenoyl-ACP => ACP + 1-tetradec-7-enoyl-sn-glycerol 3-phosphate  (cytosol)
   Genes: RPE_RS16910 and RPE_RS14190

52. Lysophospholipase L1 (2-acylglycerophosphotidate, n-C14:1) (periplasm), EC 3.1.1.5
   H2O + 1-tetradec-7-enoyl-sn-glycerol 3-phosphate => 2 H+ + Glycerol-3-phosphate + tetradecenoate  (cytosol)
   Genes: (RPE_RS06575 and RPE_RS23060) or RPE_RS03430

53. glycerol-3-phosphate acyltransferase (C16:1), EC 2.3.1.15
   2 H+ + Glycerol-3-phosphate + Hexadecenoyl-ACP => ACP + 1-hexadec-9-enoyl-sn-glycerol 3-phosphate  (cytosol)
   Genes: RPE_RS16910 and RPE_RS14190

54. 1-hexadec-7-enoyl-sn-glycerol 3-phosphate O-acyltransferase (n-C16:1), EC 2.3.1.51
   H+ + Hexadecenoyl-ACP + 1-hexadec-9-enoyl-sn-glycerol 3-phosphate => ACP + 1,2-dihexadec-9-enoyl-sn-glycerol 3-phosphate  (cytosol)
   Genes: RPE_RS24125 and RPE_RS20890

55. CDP-diacylglycerol synthetase (n-C16:1), EC 2.7.7.41
   CTP + 1,2-dihexadec-9-enoyl-sn-glycerol 3-phosphate <=> PPi + H+ + CDP-1,2-dihexadec-9-enoylglycerol  (cytosol)
   Genes: RPE_RS12830

56. Phosphatidylserine syntase (n-C16:1), EC 2.7.8.8
   L-Serine + CDP-1,2-dihexadec-9-enoylglycerol => CMP + 2 H+ + phosphatidylserine dihexadec-9-enoyl  (cytosol)
   Genes: RPE_RS10080

57. Phosphatidylserine decarboxylase (n-C16:1), EC 4.1.1.65
   2 H+ + phosphatidylserine dihexadec-9-enoyl <=> CO2 + phosphatidylethanolamine dihexadec-9enoyl  (cytosol)
   Genes: RPE_RS10075

58. Phosphatidylglycerol synthase (n-C16:1), EC 2.7.8.5
   Glycerol-3-phosphate + CDP-1,2-dihexadec-9-enoylglycerol <=> CMP + Phosphatidylglycerophosphate dihexadec-9-enoyl  (cytosol)
   Genes: RPE_RS16465 and RPE_RS04660

59. phosphatidylglycerol phosphate phosphatase (n-C16:1), EC 3.1.3.27
   H2O + Phosphatidylglycerophosphate dihexadec-9-enoyl => Phosphate + H+ + Phosphatidylglycerol dihexadec-9-enoyl  (cytosol)
   Genes: RPE_RS13675

60. diacylglycerol kinase (n-C16:1), EC 2.7.1.107
   ATP + 1,2-Diacyl-sn-glycerol dihexadec-9-enoyl <=> ADP + 1,2-dihexadec-9-enoyl-sn-glycerol 3-phosphate  (cytosol)
   Genes: RPE_RS10000

61. Lysophospholipase L1 (2-acylglycerophosphotidate, n-C16:1) (periplasm), EC 3.1.1.5
   H2O + 1-hexadec-9-enoyl-sn-glycerol 3-phosphate <=> 2 H+ + Glycerol-3-phosphate + hexadecenoate  (cytosol)
   Genes: (RPE_RS06575 and RPE_RS23060) or RPE_RS03430

62. glycerol-3-phosphate acyltransferase (C16:0), EC 2.3.1.15
   2 H+ + Glycerol-3-phosphate + Palmitoyl-ACP => ACP + 1-hexadecanoyl-sn-glycerol 3-phosphate  (cytosol)
   Genes: RPE_RS16910 and RPE_RS14190

63. 1-hexadecanoyl-sn-glycerol 3-phosphate O-acyltransferase (n-C16:0), EC 2.3.1.51
   H+ + Palmitoyl-ACP + 1-hexadecanoyl-sn-glycerol 3-phosphate => ACP + 1,2-dihexadecanoyl-sn-glycerol 3-phosphate  (cytosol)
   Genes: RPE_RS24125 and RPE_RS20890

64. diacylglycerol kinase (n-C16:0), EC 2.7.1.107
   ATP + 1,2-Diacyl-sn-glycerol dihexadecanoyl <=> ADP + 1,2-dihexadecanoyl-sn-glycerol 3-phosphate  (cytosol)
   Genes: RPE_RS10000

65. CDP-diacylglycerol synthetase (n-C16:0), EC 2.7.7.41
   CTP + 1,2-dihexadecanoyl-sn-glycerol 3-phosphate <=> PPi + H+ + CDP-1,2-dihexadecanoylglycerol  (cytosol)
   Genes: RPE_RS12830

66. Phosphatidylserine syntase (n-C16:0), EC 2.7.8.8
   L-Serine + CDP-1,2-dihexadecanoylglycerol => CMP + 2 H+ + phosphatidylserine dihexadecanoyl  (cytosol)
   Genes: RPE_RS10080

67. Phosphatidylserine decarboxylase (n-C16:0), EC 4.1.1.65
   2 H+ + phosphatidylserine dihexadecanoyl <=> CO2 + phosphatidylethanolamine dihexadecanoyl  (cytosol)
   Genes: RPE_RS10075

68. Lysophospholipase L1 (2-acylglycerophosphoglycerol, n-C16:1) (periplasm), EC 3.1.1.5
   H2O + 1-Acyl-sn-glycero-3-phosphoglycerol hexadec-9-enoyl <=> H+ + Glycerophosphoglycerol + hexadecenoate  (cytosol)
   Genes: (RPE_RS06575 and RPE_RS23060) or RPE_RS03430

69. Glycerophosphodiester phosphodiesterase (Glycerophosphoglycerol), EC 3.1.4.46
   H2O + Glycerophosphoglycerol => H+ + Glycerol-3-phosphate + Glycerol  (cytosol)
   Genes: RPE_RS17715 and RPE_RS17000

70. Lysophospholipase L2 (2-acylglycerophosphoglycerol, n-C12:0), EC 3.1.1.5
   H2O + 2-Acyl-sn-glycero-3-phosphoglycerol dodecanoyl <=> H+ + ddca + Glycerophosphoglycerol  (cytosol)
   Genes: (RPE_RS06575 and RPE_RS23060) or RPE_RS03430

71. Lysophospholipase L1 (2-acylglycerophosphoethanolamine, n-C12:0) (periplasm), EC 3.1.1.5
   H2O + 1-Acyl-sn-glycero-3-phosphoethanolamine dodecanoyl <=> H+ + Glycerophosphoethanolamine + ddca  (cytosol)
   Genes: (RPE_RS06575 and RPE_RS23060) or RPE_RS03430

72. Lysophospholipase L2 (2-acylglycerophosphoethanolamine, n-C18:1), EC 3.1.1.5
   H2O + 2-Acyl-sn-glycero-3-phosphoethanolamine octadec-11-enoyl <=> H+ + Glycerophosphoethanolamine + octadecenoate  (cytosol)
   Genes: (RPE_RS06575 and RPE_RS23060) or RPE_RS03430

73. Lysophospholipase L2 (2-acylglycerophosphoethanolamine, n-C14:0), EC 3.1.1.5
   H2O + 2-Acyl-sn-glycero-3-phosphoethanolamine tetradecanoyl <=> H+ + Glycerophosphoethanolamine + Myristic acid  (cytosol)
   Genes: (RPE_RS06575 and RPE_RS23060) or RPE_RS03430

74. Lysophospholipase L2 (2-acylglycerophosphoethanolamine, n-C18:0), EC 3.1.1.5
   H2O + 2-Acyl-sn-glycero-3-phosphoethanolamine (n-C18:0) <=> H+ + Glycerophosphoethanolamine + ocdca  (cytosol)
   Genes: (RPE_RS06575 and RPE_RS23060) or RPE_RS03430

75. Lysophospholipase L1 (2-acylglycerophosphoethanolamine, n-C14:0) (periplasm), EC 3.1.1.5
   H2O + 1-Acyl-sn-glycero-3-phosphoethanolamine tetradecanoyl <=> H+ + Glycerophosphoethanolamine + Myristic acid  (cytosol)
   Genes: (RPE_RS06575 and RPE_RS23060) or RPE_RS03430

76. sn-Glycero-3-phosphoethanolamine glycerophosphohydrolase, EC 3.1.4.2, 3.1.4.46
   H2O + Glycerophosphoethanolamine => H+ + Glycerol-3-phosphate + Aminoethanol  (cytosol)
   Genes: RPE_RS17715 and RPE_RS17000
   KEGG R01470

77. ethanolamine ammonia-lyase (acetaldehyde-forming), EC 4.3.1.7
   Aminoethanol => NH3 + Acetaldehyde  (cytosol)
   Genes: RPE_RS09090 or RPE_RS09100
   KEGG R00749

78. Lysophospholipase L1 (2-acylglycerophosphoethanolamine, n-C16:0) (periplasm), EC 3.1.1.5
   H2O + 1-Acyl-sn-glycero-3-phosphoethanolamine hexadecanoyl <=> H+ + Palmitate + Glycerophosphoethanolamine  (cytosol)
   Genes: (RPE_RS06575 and RPE_RS23060) or RPE_RS03430

79. Lysophospholipase L1 (2-acylglycerophosphoglycerol, n-C16:0) (periplasm), EC 3.1.1.5
   H2O + 1-Acyl-sn-glycero-3-phosphoglycerol hexadecanoyl <=> H+ + Palmitate + Glycerophosphoglycerol  (cytosol)
   Genes: (RPE_RS06575 and RPE_RS23060) or RPE_RS03430

80. Lysophospholipase L2 (2-acylglycerophosphoglycerol, n-C16:0), EC 3.1.1.5
   H2O + 2-Acyl-sn-glycero-3-phosphoglycerol hexadecanoyl <=> H+ + Palmitate + Glycerophosphoglycerol  (cytosol)
   Genes: (RPE_RS06575 and RPE_RS23060) or RPE_RS03430

81. Lysophospholipase L1 (2-acylglycerophosphoglycerol, n-C18:0) (periplasm), EC 3.1.1.5
   H2O + 1-Acyl-sn-glycero-3-phosphoglycerol octadecanoyl <=> H+ + ocdca + Glycerophosphoglycerol  (cytosol)
   Genes: (RPE_RS06575 and RPE_RS23060) or RPE_RS03430

82. Lysophospholipase L2 (2-acylglycerophosphoglycerol, n-C18:0), EC 3.1.1.5
   H2O + 2-Acyl-sn-glycero-3-phosphoglycerol octadecanoyl <=> H+ + ocdca + Glycerophosphoglycerol  (cytosol)
   Genes: (RPE_RS06575 and RPE_RS23060) or RPE_RS03430

83. Lysophospholipase L1 (2-acylglycerophosphoglycerol, n-C14:1) (periplasm), EC 3.1.1.5
   H2O + 1-Acyl-sn-glycero-3-phosphoglycerol tetradec-7-enoyl <=> H+ + Glycerophosphoglycerol + tetradecenoate  (cytosol)
   Genes: (RPE_RS06575 and RPE_RS23060) or RPE_RS03430

84. Lysophospholipase L2 (2-acylglycerophosphoglycerol, n-C14:0), EC 3.1.1.5
   H2O + 2-Acyl-sn-glycero-3-phosphoglycerol tetradecanoyl <=> H+ + Glycerophosphoglycerol + Myristic acid  (cytosol)
   Genes: (RPE_RS06575 and RPE_RS23060) or RPE_RS03430

85. Lysophospholipase L2 (2-acylglycerophosphoglycerol, n-C18:1), EC 3.1.1.5
   H2O + 2-Acyl-sn-glycero-3-phosphoglycerol octadec-11-enoyl <=> H+ + Glycerophosphoglycerol + octadecenoate  (cytosol)
   Genes: (RPE_RS06575 and RPE_RS23060) or RPE_RS03430

86. Lysophospholipase L1 (2-acylglycerophosphoglycerol, n-C12:0) (periplasm), EC 3.1.1.5
   H2O + 1-Acyl-sn-glycero-3-phosphoglycerol dodecanoyl <=> H+ + ddca + Glycerophosphoglycerol  (cytosol)
   Genes: (RPE_RS06575 and RPE_RS23060) or RPE_RS03430

87. Lysophospholipase L1 (2-acylglycerophosphoglycerol, n-C14:0) (periplasm), EC 3.1.1.5
   H2O + 1-Acyl-sn-glycero-3-phosphoglycerol tetradecanoyl <=> H+ + Glycerophosphoglycerol + Myristic acid  (cytosol)
   Genes: (RPE_RS06575 and RPE_RS23060) or RPE_RS03430

88. Lysophospholipase L1 (2-acylglycerophosphoglycerol, n-C18:1) (periplasm), EC 3.1.1.5
   H2O + 1-Acyl-sn-glycero-3-phosphoglycerol octadec-11-enoyl <=> H+ + Glycerophosphoglycerol + octadecenoate  (cytosol)
   Genes: (RPE_RS06575 and RPE_RS23060) or RPE_RS03430

89. Lysophospholipase L2 (2-acylglycerophosphoglycerol, n-C16:1), EC 3.1.1.5
   H2O + 2-Acyl-sn-glycero-3-phosphoglycerol hexadec-9-enoyl <=> H+ + Glycerophosphoglycerol + hexadecenoate  (cytosol)
   Genes: (RPE_RS06575 and RPE_RS23060) or RPE_RS03430

90. Lysophospholipase L2 (2-acylglycerophosphoethanolamine, n-C16:1), EC 3.1.1.5
   H2O + 2-Acyl-sn-glycero-3-phosphoethanolamine hexadec-9-enoyl <=> H+ + Glycerophosphoethanolamine + hexadecenoate  (cytosol)
   Genes: (RPE_RS06575 and RPE_RS23060) or RPE_RS03430

91. Lysophospholipase L1 (2-acylglycerophosphoethanolamine, n-C14:1) (periplasm), EC 3.1.1.5
   H2O + 1-Acyl-sn-glycero-3-phosphoethanolamine tetradec-7-enoyl <=> H+ + Glycerophosphoethanolamine + tetradecenoate  (cytosol)
   Genes: (RPE_RS06575 and RPE_RS23060) or RPE_RS03430

92. 1-tetradec-7-enoyl-sn-glycerol 3-phosphate O-acyltransferase (n-C14:1), EC 2.3.1.51
   H+ + Tetradecenoyl-ACP + 1-tetradec-7-enoyl-sn-glycerol 3-phosphate => ACP + 1,2-ditetradec-7-enoyl-sn-glycerol 3-phosphate  (cytosol)
   Genes: RPE_RS24125 and RPE_RS20890

93. diacylglycerol kinase (n-C14:1), EC 2.7.1.107
   ATP + 1,2-Diacyl-sn-glycerol ditetradec-7-enoyl <=> ADP + 1,2-ditetradec-7-enoyl-sn-glycerol 3-phosphate  (cytosol)
   Genes: RPE_RS10000

94. CDP-diacylglycerol synthetase (n-C14:1), EC 2.7.7.41
   CTP + 1,2-ditetradec-7-enoyl-sn-glycerol 3-phosphate <=> PPi + H+ + CDP-1,2-ditetradec-7-enoylglycerol  (cytosol)
   Genes: RPE_RS12830

95. Phosphatidylserine syntase (n-C14:1), EC 2.7.8.8
   L-Serine + CDP-1,2-ditetradec-7-enoylglycerol => CMP + 2 H+ + phosphatidylserine ditetradec-7-enoyl  (cytosol)
   Genes: RPE_RS10080

96. Phosphatidylserine decarboxylase (n-C14:1), EC 4.1.1.65
   2 H+ + phosphatidylserine ditetradec-7-enoyl <=> CO2 + phosphatidylethanolamine ditetradec-7-enoyl  (cytosol)
   Genes: RPE_RS10075

97. 1-octadecanoyl-sn-glycerol 3-phosphate O-acyltransferase (n-C18:0), EC 2.3.1.51
   2 H+ + Octadecanoyl-ACP + 1-octadecanoyl-sn-glycerol 3-phosphate => ACP + 1,2-dioctadecanoyl-sn-glycerol 3-phosphate  (cytosol)
   Genes: RPE_RS24125 and RPE_RS20890

98. CDP-diacylglycerol synthetase (n-C18:0), EC 2.7.7.41
   CTP + 1,2-dioctadecanoyl-sn-glycerol 3-phosphate <=> PPi + H+ + CDP-1,2-dioctadecanoylglycerol  (cytosol)
   Genes: RPE_RS12830

99. Phosphatidylserine syntase (n-C18:0), EC 2.7.8.8
   L-Serine + CDP-1,2-dioctadecanoylglycerol => CMP + 2 H+ + phosphatidylserine dioctadecanoyl  (cytosol)
   Genes: RPE_RS10080

100. Phosphatidylserine decarboxylase (n-C18:0), EC 4.1.1.65
   2 H+ + phosphatidylserine dioctadecanoyl <=> CO2 + phosphatidylethanolamine dioctadecanoyl  (cytosol)
   Genes: RPE_RS10075

101. diacylglycerol kinase (n-C18:0), EC 2.7.1.107
   ATP + 1,2-Diacyl-sn-glycerol dioctadecanoyl <=> ADP + 1,2-dioctadecanoyl-sn-glycerol 3-phosphate  (cytosol)
   Genes: RPE_RS10000

102. sn-Glycero-3-phosphocholine glycerophosphohydrolase, EC 3.1.4.2, 3.1.4.46
   H2O + Glycerophosphocholine => H+ + Glycerol-3-phosphate + Choline  (cytosol)
   Genes: RPE_RS17715 and RPE_RS17000
   KEGG R01030

103. Lysophospholipase L2 (2-acylglycerophosphoglycerol, n-C14:1), EC 3.1.1.5
   H2O + 2-Acyl-sn-glycero-3-phosphoglycerol tetradec-7-enoyl => H+ + Glycerophosphoglycerol + tetradecenoate  (cytosol)
   Genes: (RPE_RS06575 and RPE_RS23060) or RPE_RS03430

104. Lysophospholipase L2 (2-acylglycerophosphoethanolamine, n-C14:1), EC 3.1.1.5
   H2O + 2-Acyl-sn-glycero-3-phosphoethanolamine tetradec-7-enoyl => H+ + Glycerophosphoethanolamine + tetradecenoate  (cytosol)
   Genes: (RPE_RS06575 and RPE_RS23060) or RPE_RS03430

105. Lysophospholipase L1 (2-acylglycerophosphoethanolamine, n-C18:0) (periplasm), EC 3.1.1.5
   H2O + H+ + L-2-Lysophosphatidylethanolamine => Glycerophosphoethanolamine + ocdca  (cytosol)
   Genes: (RPE_RS06575 and RPE_RS23060) or RPE_RS03430

106. Lysophospholipase L2 (2-acylglycerophosphotidate, n-C14:1), EC 3.1.1.5
   H2O + 2-tetradec-7-enoyl-sn-glycerol 3-phosphate => 2 H+ + Glycerol-3-phosphate + tetradecenoate  (cytosol)
   Genes: (RPE_RS06575 and RPE_RS23060) or RPE_RS03430